Ethanolaminephosphotransferase 1 (gene EPT1, UniProt Q9C0D9, HMDBP07306, locus 2p23.3); also called SelI, Selenoprotein I, hEPT1 (part 2 of 2)

Organism: Homo sapiens

Associated metabolites
PE(20:4(8Z,11Z,14Z,17Z)/18:1(11Z)); PE(20:4(8Z,11Z,14Z,17Z)/18:1(9Z)); PE(20:4(8Z,11Z,14Z,17Z)/18:2(9Z,12Z)); PE(20:4(8Z,11Z,14Z,17Z)/18:3(6Z,9Z,12Z)); PE(20:4(8Z,11Z,14Z,17Z)/18:3(9Z,12Z,15Z)); PE(20:4(8Z,11Z,14Z,17Z)/18:4(6Z,9Z,12Z,15Z)); PE(20:4(8Z,11Z,14Z,17Z)/20:0); PE(20:4(8Z,11Z,14Z,17Z)/20:1(11Z)); PE(20:4(8Z,11Z,14Z,17Z)/20:2(11Z,14Z)); PE(20:4(8Z,11Z,14Z,17Z)/20:3(5Z,8Z,11Z)); PE(20:4(8Z,11Z,14Z,17Z)/20:3(8Z,11Z,14Z)); PE(20:4(8Z,11Z,14Z,17Z)/20:4(5Z,8Z,11Z,14Z)); PE(20:4(8Z,11Z,14Z,17Z)/20:4(8Z,11Z,14Z,17Z)); PE(20:4(8Z,11Z,14Z,17Z)/20:5(5Z,8Z,11Z,14Z,17Z)); PE(20:4(8Z,11Z,14Z,17Z)/22:0); PE(20:4(8Z,11Z,14Z,17Z)/22:1(13Z)); PE(20:4(8Z,11Z,14Z,17Z)/22:2(13Z,16Z)); PE(20:4(8Z,11Z,14Z,17Z)/22:4(7Z,10Z,13Z,16Z)); PE(20:4(8Z,11Z,14Z,17Z)/22:5(4Z,7Z,10Z,13Z,16Z)); PE(20:4(8Z,11Z,14Z,17Z)/22:5(7Z,10Z,13Z,16Z,19Z)); PE(20:4(8Z,11Z,14Z,17Z)/22:6(4Z,7Z,10Z,13Z,16Z,19Z)); PE(20:4(8Z,11Z,14Z,17Z)/24:0); PE(20:4(8Z,11Z,14Z,17Z)/24:1(15Z)); PE(20:4(8Z,11Z,14Z,17Z)/P-16:0); PE(20:4(8Z,11Z,14Z,17Z)/P-18:0); PE(20:4(8Z,11Z,14Z,17Z)/P-18:1(11Z)); PE(20:4(8Z,11Z,14Z,17Z)/P-18:1(9Z)); PE(20:5(5Z,8Z,11Z,14Z,17Z)/14:0); PE(20:5(5Z,8Z,11Z,14Z,17Z)/14:1(9Z)); PE(20:5(5Z,8Z,11Z,14Z,17Z)/15:0); PE(20:5(5Z,8Z,11Z,14Z,17Z)/16:0); PE(20:5(5Z,8Z,11Z,14Z,17Z)/16:1(9Z)); PE(20:5(5Z,8Z,11Z,14Z,17Z)/18:0); PE(20:5(5Z,8Z,11Z,14Z,17Z)/18:1(11Z)); PE(20:5(5Z,8Z,11Z,14Z,17Z)/18:1(9Z)); PE(20:5(5Z,8Z,11Z,14Z,17Z)/18:2(9Z,12Z)); PE(20:5(5Z,8Z,11Z,14Z,17Z)/18:3(6Z,9Z,12Z)); PE(20:5(5Z,8Z,11Z,14Z,17Z)/18:3(9Z,12Z,15Z)); PE(20:5(5Z,8Z,11Z,14Z,17Z)/18:4(6Z,9Z,12Z,15Z)); PE(20:5(5Z,8Z,11Z,14Z,17Z)/20:0); PE(20:5(5Z,8Z,11Z,14Z,17Z)/20:1(11Z)); PE(20:5(5Z,8Z,11Z,14Z,17Z)/20:2(11Z,14Z)); PE(20:5(5Z,8Z,11Z,14Z,17Z)/20:3(5Z,8Z,11Z)); PE(20:5(5Z,8Z,11Z,14Z,17Z)/20:3(8Z,11Z,14Z)); PE(20:5(5Z,8Z,11Z,14Z,17Z)/20:4(5Z,8Z,11Z,14Z)); PE(20:5(5Z,8Z,11Z,14Z,17Z)/20:4(8Z,11Z,14Z,17Z)); PE(20:5(5Z,8Z,11Z,14Z,17Z)/20:5(5Z,8Z,11Z,14Z,17Z)); PE(20:5(5Z,8Z,11Z,14Z,17Z)/22:0); PE(20:5(5Z,8Z,11Z,14Z,17Z)/22:1(13Z)); PE(20:5(5Z,8Z,11Z,14Z,17Z)/22:2(13Z,16Z)); PE(20:5(5Z,8Z,11Z,14Z,17Z)/22:4(7Z,10Z,13Z,16Z)); PE(20:5(5Z,8Z,11Z,14Z,17Z)/22:5(4Z,7Z,10Z,13Z,16Z)); PE(20:5(5Z,8Z,11Z,14Z,17Z)/22:5(7Z,10Z,13Z,16Z,19Z)); PE(20:5(5Z,8Z,11Z,14Z,17Z)/22:6(4Z,7Z,10Z,13Z,16Z,19Z)); PE(20:5(5Z,8Z,11Z,14Z,17Z)/24:0); PE(20:5(5Z,8Z,11Z,14Z,17Z)/24:1(15Z)); PE(20:5(5Z,8Z,11Z,14Z,17Z)/P-16:0); PE(20:5(5Z,8Z,11Z,14Z,17Z)/P-18:0); PE(20:5(5Z,8Z,11Z,14Z,17Z)/P-18:1(11Z)); PE(20:5(5Z,8Z,11Z,14Z,17Z)/P-18:1(9Z)); PE(22:0/14:0); PE(22:0/14:1(9Z)); PE(22:0/15:0); PE(22:0/16:0); PE(22:0/16:1(9Z)); PE(22:0/18:0); PE(22:0/18:1(11Z)); PE(22:0/18:1(9Z)); PE(22:0/18:2(9Z,12Z)); PE(22:0/18:3(6Z,9Z,12Z)); PE(22:0/18:3(9Z,12Z,15Z)); PE(22:0/18:4(6Z,9Z,12Z,15Z)); PE(22:0/20:0); PE(22:0/20:1(11Z)); PE(22:0/20:2(11Z,14Z)); PE(22:0/20:3(5Z,8Z,11Z)); PE(22:0/20:3(8Z,11Z,14Z)); PE(22:0/20:4(5Z,8Z,11Z,14Z)); PE(22:0/20:4(8Z,11Z,14Z,17Z)); PE(22:0/20:5(5Z,8Z,11Z,14Z,17Z)); PE(22:0/22:0); PE(22:0/22:1(13Z)); PE(22:0/22:2(13Z,16Z)); PE(22:0/22:4(7Z,10Z,13Z,16Z)); PE(22:0/22:5(4Z,7Z,10Z,13Z,16Z)); PE(22:0/22:5(7Z,10Z,13Z,16Z,19Z)); PE(22:0/22:6(4Z,7Z,10Z,13Z,16Z,19Z)); PE(22:0/24:0); PE(22:0/24:1(15Z)); PE(22:0/P-16:0); PE(22:0/P-18:0); PE(22:0/P-18:1(11Z)); PE(22:0/P-18:1(9Z)); PE(22:1(13Z)/14:0); PE(22:1(13Z)/14:1(9Z)); PE(22:1(13Z)/15:0); PE(22:1(13Z)/16:0); PE(22:1(13Z)/16:1(9Z)); PE(22:1(13Z)/18:0); PE(22:1(13Z)/18:1(11Z)); PE(22:1(13Z)/18:1(9Z)); PE(22:1(13Z)/18:2(9Z,12Z)); PE(22:1(13Z)/18:3(6Z,9Z,12Z)); PE(22:1(13Z)/18:3(9Z,12Z,15Z)); PE(22:1(13Z)/18:4(6Z,9Z,12Z,15Z)); PE(22:1(13Z)/20:0); PE(22:1(13Z)/20:1(11Z)); PE(22:1(13Z)/20:2(11Z,14Z)); PE(22:1(13Z)/20:3(5Z,8Z,11Z)); PE(22:1(13Z)/20:3(8Z,11Z,14Z)); PE(22:1(13Z)/20:4(5Z,8Z,11Z,14Z)); PE(22:1(13Z)/20:4(8Z,11Z,14Z,17Z)); PE(22:1(13Z)/20:5(5Z,8Z,11Z,14Z,17Z)); PE(22:1(13Z)/22:0); PE(22:1(13Z)/22:1(13Z)); PE(22:1(13Z)/22:2(13Z,16Z)); PE(22:1(13Z)/22:4(7Z,10Z,13Z,16Z)); PE(22:1(13Z)/22:5(4Z,7Z,10Z,13Z,16Z)); PE(22:1(13Z)/22:5(7Z,10Z,13Z,16Z,19Z)); PE(22:1(13Z)/22:6(4Z,7Z,10Z,13Z,16Z,19Z)); PE(22:1(13Z)/24:0); PE(22:1(13Z)/24:1(15Z)); PE(22:1(13Z)/P-16:0); PE(22:1(13Z)/P-18:0); PE(22:1(13Z)/P-18:1(11Z)); PE(22:1(13Z)/P-18:1(9Z)); PE(22:2(13Z,16Z)/14:0); PE(22:2(13Z,16Z)/14:1(9Z)); PE(22:2(13Z,16Z)/15:0); PE(22:2(13Z,16Z)/16:0); PE(22:2(13Z,16Z)/16:1(9Z)); PE(22:2(13Z,16Z)/18:0); PE(22:2(13Z,16Z)/18:1(11Z)); PE(22:2(13Z,16Z)/18:1(9Z)); PE(22:2(13Z,16Z)/18:2(9Z,12Z)); PE(22:2(13Z,16Z)/18:3(6Z,9Z,12Z)); PE(22:2(13Z,16Z)/18:3(9Z,12Z,15Z)); PE(22:2(13Z,16Z)/18:4(6Z,9Z,12Z,15Z)); PE(22:2(13Z,16Z)/20:0); PE(22:2(13Z,16Z)/20:1(11Z)); PE(22:2(13Z,16Z)/20:2(11Z,14Z)); PE(22:2(13Z,16Z)/20:3(5Z,8Z,11Z)); PE(22:2(13Z,16Z)/20:3(8Z,11Z,14Z)); PE(22:2(13Z,16Z)/20:4(5Z,8Z,11Z,14Z)); PE(22:2(13Z,16Z)/20:4(8Z,11Z,14Z,17Z)); PE(22:2(13Z,16Z)/20:5(5Z,8Z,11Z,14Z,17Z)); PE(22:2(13Z,16Z)/22:0); PE(22:2(13Z,16Z)/22:1(13Z)); PE(22:2(13Z,16Z)/22:2(13Z,16Z)); PE(22:2(13Z,16Z)/22:4(7Z,10Z,13Z,16Z)); PE(22:2(13Z,16Z)/22:5(4Z,7Z,10Z,13Z,16Z)); PE(22:2(13Z,16Z)/22:5(7Z,10Z,13Z,16Z,19Z)); PE(22:2(13Z,16Z)/22:6(4Z,7Z,10Z,13Z,16Z,19Z)); PE(22:2(13Z,16Z)/24:0); PE(22:2(13Z,16Z)/24:1(15Z)); PE(22:2(13Z,16Z)/P-16:0); PE(22:2(13Z,16Z)/P-18:0); PE(22:2(13Z,16Z)/P-18:1(11Z)); PE(22:2(13Z,16Z)/P-18:1(9Z)); PE(22:4(7Z,10Z,13Z,16Z)/14:0); PE(22:4(7Z,10Z,13Z,16Z)/14:1(9Z)); PE(22:4(7Z,10Z,13Z,16Z)/15:0); PE(22:4(7Z,10Z,13Z,16Z)/16:0); PE(22:4(7Z,10Z,13Z,16Z)/16:1(9Z)); PE(22:4(7Z,10Z,13Z,16Z)/18:0); PE(22:4(7Z,10Z,13Z,16Z)/18:1(11Z)); PE(22:4(7Z,10Z,13Z,16Z)/18:1(9Z)); PE(22:4(7Z,10Z,13Z,16Z)/18:2(9Z,12Z)); PE(22:4(7Z,10Z,13Z,16Z)/18:3(6Z,9Z,12Z)); PE(22:4(7Z,10Z,13Z,16Z)/18:3(9Z,12Z,15Z)); PE(22:4(7Z,10Z,13Z,16Z)/18:4(6Z,9Z,12Z,15Z)); PE(22:4(7Z,10Z,13Z,16Z)/20:0); PE(22:4(7Z,10Z,13Z,16Z)/20:1(11Z)); PE(22:4(7Z,10Z,13Z,16Z)/20:2(11Z,14Z)); PE(22:4(7Z,10Z,13Z,16Z)/20:3(5Z,8Z,11Z)); PE(22:4(7Z,10Z,13Z,16Z)/20:4(5Z,8Z,11Z,14Z)); PE(22:4(7Z,10Z,13Z,16Z)/20:4(8Z,11Z,14Z,17Z)); PE(22:4(7Z,10Z,13Z,16Z)/20:5(5Z,8Z,11Z,14Z,17Z)); PE(22:4(7Z,10Z,13Z,16Z)/22:0); PE(22:4(7Z,10Z,13Z,16Z)/22:1(13Z)); PE(22:4(7Z,10Z,13Z,16Z)/22:2(13Z,16Z)); PE(22:4(7Z,10Z,13Z,16Z)/22:4(7Z,10Z,13Z,16Z)); PE(22:4(7Z,10Z,13Z,16Z)/22:5(4Z,7Z,10Z,13Z,16Z)); PE(22:4(7Z,10Z,13Z,16Z)/22:5(7Z,10Z,13Z,16Z,19Z)); PE(22:4(7Z,10Z,13Z,16Z)/22:6(4Z,7Z,10Z,13Z,16Z,19Z)); PE(22:4(7Z,10Z,13Z,16Z)/24:0); PE(22:4(7Z,10Z,13Z,16Z)/24:1(15Z)); PE(22:4(7Z,10Z,13Z,16Z)/20:3(8Z,11Z,14Z)); PE(22:4(7Z,10Z,13Z,16Z)/P-16:0); PE(22:4(7Z,10Z,13Z,16Z)/P-18:0); PE(22:4(7Z,10Z,13Z,16Z)/P-18:1(11Z)); PE(22:4(7Z,10Z,13Z,16Z)/P-18:1(9Z)); PE(22:5(4Z,7Z,10Z,13Z,16Z)/14:0); PE(22:5(4Z,7Z,10Z,13Z,16Z)/14:1(9Z)); PE(22:5(4Z,7Z,10Z,13Z,16Z)/15:0); PE(22:5(4Z,7Z,10Z,13Z,16Z)/16:0); PE(22:5(4Z,7Z,10Z,13Z,16Z)/16:1(9Z)); PE(22:5(4Z,7Z,10Z,13Z,16Z)/18:0); PE(22:5(4Z,7Z,10Z,13Z,16Z)/18:1(11Z)); PE(22:5(4Z,7Z,10Z,13Z,16Z)/18:1(9Z)); PE(22:5(4Z,7Z,10Z,13Z,16Z)/18:2(9Z,12Z)); PE(22:5(4Z,7Z,10Z,13Z,16Z)/18:3(6Z,9Z,12Z)); PE(22:5(4Z,7Z,10Z,13Z,16Z)/18:3(9Z,12Z,15Z)); PE(22:5(4Z,7Z,10Z,13Z,16Z)/18:4(6Z,9Z,12Z,15Z)); PE(22:5(4Z,7Z,10Z,13Z,16Z)/20:0); PE(22:5(4Z,7Z,10Z,13Z,16Z)/20:1(11Z)); PE(22:5(4Z,7Z,10Z,13Z,16Z)/20:2(11Z,14Z)); PE(22:5(4Z,7Z,10Z,13Z,16Z)/20:3(5Z,8Z,11Z)); PE(22:5(4Z,7Z,10Z,13Z,16Z)/20:3(8Z,11Z,14Z)); PE(22:5(4Z,7Z,10Z,13Z,16Z)/20:4(5Z,8Z,11Z,14Z)); PE(22:5(4Z,7Z,10Z,13Z,16Z)/20:4(8Z,11Z,14Z,17Z)); PE(22:5(4Z,7Z,10Z,13Z,16Z)/20:5(5Z,8Z,11Z,14Z,17Z)); PE(22:5(4Z,7Z,10Z,13Z,16Z)/22:0); PE(22:5(4Z,7Z,10Z,13Z,16Z)/22:1(13Z)); PE(22:5(4Z,7Z,10Z,13Z,16Z)/22:2(13Z,16Z)); PE(22:5(4Z,7Z,10Z,13Z,16Z)/22:4(7Z,10Z,13Z,16Z)); PE(22:5(4Z,7Z,10Z,13Z,16Z)/22:5(4Z,7Z,10Z,13Z,16Z)); PE(22:5(4Z,7Z,10Z,13Z,16Z)/22:5(7Z,10Z,13Z,16Z,19Z)); PE(22:5(4Z,7Z,10Z,13Z,16Z)/22:6(4Z,7Z,10Z,13Z,16Z,19Z)); PE(22:5(4Z,7Z,10Z,13Z,16Z)/24:0); PE(22:5(4Z,7Z,10Z,13Z,16Z)/24:1(15Z)); PE(22:5(4Z,7Z,10Z,13Z,16Z)/P-16:0); PE(22:5(4Z,7Z,10Z,13Z,16Z)/P-18:0); PE(22:5(4Z,7Z,10Z,13Z,16Z)/P-18:1(11Z)); PE(22:5(4Z,7Z,10Z,13Z,16Z)/P-18:1(9Z)); PE(22:5(7Z,10Z,13Z,16Z,19Z)/14:0); PE(22:5(7Z,10Z,13Z,16Z,19Z)/14:1(9Z)); PE(22:5(7Z,10Z,13Z,16Z,19Z)/15:0); PE(22:5(7Z,10Z,13Z,16Z,19Z)/16:0); PE(22:5(7Z,10Z,13Z,16Z,19Z)/16:1(9Z)); PE(22:5(7Z,10Z,13Z,16Z,19Z)/18:0); PE(22:5(7Z,10Z,13Z,16Z,19Z)/18:1(11Z)); PE(22:5(7Z,10Z,13Z,16Z,19Z)/18:1(9Z)); PE(22:5(7Z,10Z,13Z,16Z,19Z)/18:2(9Z,12Z)); PE(22:5(7Z,10Z,13Z,16Z,19Z)/18:3(6Z,9Z,12Z)); PE(22:5(7Z,10Z,13Z,16Z,19Z)/18:3(9Z,12Z,15Z)); PE(22:5(7Z,10Z,13Z,16Z,19Z)/18:4(6Z,9Z,12Z,15Z)); PE(22:5(7Z,10Z,13Z,16Z,19Z)/20:0); PE(22:5(7Z,10Z,13Z,16Z,19Z)/20:1(11Z)); PE(22:5(7Z,10Z,13Z,16Z,19Z)/20:2(11Z,14Z)); PE(22:5(7Z,10Z,13Z,16Z,19Z)/20:3(5Z,8Z,11Z)); PE(22:5(7Z,10Z,13Z,16Z,19Z)/20:3(8Z,11Z,14Z)); PE(22:5(7Z,10Z,13Z,16Z,19Z)/20:4(5Z,8Z,11Z,14Z)); PE(22:5(7Z,10Z,13Z,16Z,19Z)/20:4(8Z,11Z,14Z,17Z)); PE(22:5(7Z,10Z,13Z,16Z,19Z)/20:5(5Z,8Z,11Z,14Z,17Z)); PE(22:5(7Z,10Z,13Z,16Z,19Z)/22:0); PE(22:5(7Z,10Z,13Z,16Z,19Z)/22:1(13Z)); PE(22:5(7Z,10Z,13Z,16Z,19Z)/22:2(13Z,16Z)); PE(22:5(7Z,10Z,13Z,16Z,19Z)/22:4(7Z,10Z,13Z,16Z)); PE(22:5(7Z,10Z,13Z,16Z,19Z)/22:5(4Z,7Z,10Z,13Z,16Z)); PE(22:5(7Z,10Z,13Z,16Z,19Z)/22:5(7Z,10Z,13Z,16Z,19Z)); PE(22:5(7Z,10Z,13Z,16Z,19Z)/22:6(4Z,7Z,10Z,13Z,16Z,19Z)); PE(22:5(7Z,10Z,13Z,16Z,19Z)/24:0); PE(22:5(7Z,10Z,13Z,16Z,19Z)/24:1(15Z)); PE(22:5(7Z,10Z,13Z,16Z,19Z)/P-16:0); PE(22:5(7Z,10Z,13Z,16Z,19Z)/P-18:0); PE(22:5(7Z,10Z,13Z,16Z,19Z)/P-18:1(11Z)); PE(22:5(7Z,10Z,13Z,16Z,19Z)/P-18:1(9Z)); PE(22:6(4Z,7Z,10Z,13Z,16Z,19Z)/14:0); PE(22:6(4Z,7Z,10Z,13Z,16Z,19Z)/14:1(9Z)); PE(22:6(4Z,7Z,10Z,13Z,16Z,19Z)/15:0); PE(22:6(4Z,7Z,10Z,13Z,16Z,19Z)/16:0); PE(22:6(4Z,7Z,10Z,13Z,16Z,19Z)/16:1(9Z)); PE(22:6(4Z,7Z,10Z,13Z,16Z,19Z)/18:0); PE(22:6(4Z,7Z,10Z,13Z,16Z,19Z)/18:1(11Z)); PE(22:6(4Z,7Z,10Z,13Z,16Z,19Z)/18:1(9Z)); PE(22:6(4Z,7Z,10Z,13Z,16Z,19Z)/18:2(9Z,12Z)); PE(22:6(4Z,7Z,10Z,13Z,16Z,19Z)/18:3(6Z,9Z,12Z)); PE(22:6(4Z,7Z,10Z,13Z,16Z,19Z)/18:3(9Z,12Z,15Z)); PE(22:6(4Z,7Z,10Z,13Z,16Z,19Z)/18:4(6Z,9Z,12Z,15Z)); PE(22:6(4Z,7Z,10Z,13Z,16Z,19Z)/20:0); PE(22:6(4Z,7Z,10Z,13Z,16Z,19Z)/20:1(11Z)); PE(22:6(4Z,7Z,10Z,13Z,16Z,19Z)/20:2(11Z,14Z)); PE(22:6(4Z,7Z,10Z,13Z,16Z,19Z)/20:3(5Z,8Z,11Z)); PE(22:6(4Z,7Z,10Z,13Z,16Z,19Z)/20:3(8Z,11Z,14Z)); PE(22:6(4Z,7Z,10Z,13Z,16Z,19Z)/20:4(5Z,8Z,11Z,14Z)); PE(22:6(4Z,7Z,10Z,13Z,16Z,19Z)/20:4(8Z,11Z,14Z,17Z)); PE(22:6(4Z,7Z,10Z,13Z,16Z,19Z)/20:5(5Z,8Z,11Z,14Z,17Z)); PE(22:6(4Z,7Z,10Z,13Z,16Z,19Z)/22:0); PE(22:6(4Z,7Z,10Z,13Z,16Z,19Z)/22:1(13Z)); PE(22:6(4Z,7Z,10Z,13Z,16Z,19Z)/22:2(13Z,16Z)); PE(22:6(4Z,7Z,10Z,13Z,16Z,19Z)/22:4(7Z,10Z,13Z,16Z)); PE(22:6(4Z,7Z,10Z,13Z,16Z,19Z)/22:5(4Z,7Z,10Z,13Z,16Z)); PE(22:6(4Z,7Z,10Z,13Z,16Z,19Z)/22:5(7Z,10Z,13Z,16Z,19Z)); PE(22:6(4Z,7Z,10Z,13Z,16Z,19Z)/22:6(4Z,7Z,10Z,13Z,16Z,19Z)); PE(22:6(4Z,7Z,10Z,13Z,16Z,19Z)/24:0); PE(22:6(4Z,7Z,10Z,13Z,16Z,19Z)/24:1(15Z)); PE(22:6(4Z,7Z,10Z,13Z,16Z,19Z)/P-16:0); PE(22:6(4Z,7Z,10Z,13Z,16Z,19Z)/P-18:0); PE(22:6(4Z,7Z,10Z,13Z,16Z,19Z)/P-18:1(11Z)); PE(22:6(4Z,7Z,10Z,13Z,16Z,19Z)/P-18:1(9Z)); PE(24:0/14:0); PE(24:0/14:1(9Z)); PE(24:0/15:0); PE(24:0/16:0); PE(24:0/16:1(9Z)); PE(24:0/18:0); PE(24:0/18:1(11Z)); PE(24:0/18:1(9Z)); PE(24:0/18:2(9Z,12Z)); PE(24:0/18:3(6Z,9Z,12Z)); PE(24:0/18:3(9Z,12Z,15Z)); PE(24:0/18:4(6Z,9Z,12Z,15Z)); PE(24:0/20:0); PE(24:0/20:1(11Z)); PE(24:0/20:2(11Z,14Z)); PE(24:0/20:3(5Z,8Z,11Z)); PE(24:0/20:3(8Z,11Z,14Z)); PE(24:0/20:4(5Z,8Z,11Z,14Z)); PE(24:0/20:4(8Z,11Z,14Z,17Z)); PE(24:0/20:5(5Z,8Z,11Z,14Z,17Z)); PE(24:0/22:0); PE(24:0/22:1(13Z)); PE(24:0/22:2(13Z,16Z)); PE(24:0/22:4(7Z,10Z,13Z,16Z)); PE(24:0/22:5(4Z,7Z,10Z,13Z,16Z)); PE(24:0/22:5(7Z,10Z,13Z,16Z,19Z)); PE(24:0/22:6(4Z,7Z,10Z,13Z,16Z,19Z)); PE(24:0/24:0); PE(24:0/24:1(15Z)); PE(24:0/P-16:0); PE(24:0/P-18:0); PE(24:0/P-18:1(11Z)); PE(24:0/P-18:1(9Z)); PE(24:1(15Z)/14:0); PE(24:1(15Z)/14:1(9Z)); PE(24:1(15Z)/15:0); PE(24:1(15Z)/16:0); PE(24:1(15Z)/16:1(9Z)); PE(24:1(15Z)/18:0); PE(24:1(15Z)/18:1(11Z)); PE(24:1(15Z)/18:1(9Z)); PE(24:1(15Z)/18:2(9Z,12Z)); PE(24:1(15Z)/18:3(6Z,9Z,12Z)); PE(24:1(15Z)/18:3(9Z,12Z,15Z)); PE(24:1(15Z)/18:4(6Z,9Z,12Z,15Z)); PE(24:1(15Z)/20:0); PE(24:1(15Z)/20:1(11Z)); PE(24:1(15Z)/20:2(11Z,14Z)); PE(24:1(15Z)/20:3(5Z,8Z,11Z)); PE(24:1(15Z)/20:3(8Z,11Z,14Z)); PE(24:1(15Z)/20:4(5Z,8Z,11Z,14Z)); PE(24:1(15Z)/20:4(8Z,11Z,14Z,17Z)); PE(24:1(15Z)/20:5(5Z,8Z,11Z,14Z,17Z)); PE(24:1(15Z)/22:0); PE(24:1(15Z)/22:1(13Z)); PE(24:1(15Z)/22:2(13Z,16Z)); PE(24:1(15Z)/22:4(7Z,10Z,13Z,16Z)); PE(24:1(15Z)/22:5(4Z,7Z,10Z,13Z,16Z)); PE(24:1(15Z)/22:5(7Z,10Z,13Z,16Z,19Z)); PE(24:1(15Z)/22:6(4Z,7Z,10Z,13Z,16Z,19Z)); PE(24:1(15Z)/24:0); PE(24:1(15Z)/24:1(15Z)); PE(24:1(15Z)/P-16:0); PE(24:1(15Z)/P-18:0); PE(24:1(15Z)/P-18:1(11Z)); PE(24:1(15Z)/P-18:1(9Z)); Magnesium; Manganese; PE(P-16:0/14:0); PE(P-16:0/14:1(9Z)); PE(P-16:0/15:0); PE(P-16:0/16:0); PE(P-16:0/16:1(9Z)); PE(P-16:0/18:0); PEP-16:0/18:1(11Z)); PE(P-16:0/18:1(9Z)); PE(P-16:0/18:2(9Z,12Z)); PE(P-16:0/18:3(6Z,9Z,12Z)); PE(P-16:0/18:3(9Z,12Z,15Z)); PE(P-16:0/18:4(6Z,9Z,12Z,15Z)); PE(P-16:0/20:0); PE(P-16:0/20:1(11Z)); PE(P-16:0/20:2(11Z,14Z)); PE(P-16:0/20:3(5Z,8Z,11Z)); PE(P-16:0/20:3(8Z,11Z,14Z)); PE(P-16:0/20:4(5Z,8Z,11Z,14Z)); PE(P-16:0/20:4(8Z,11Z,14Z,17Z)); PE(P-16:0/20:5(5Z,8Z,11Z,14Z,17Z)); PE(P-16:0/22:0); PE(P-16:0/22:1(13Z)); PE(P-16:0/22:2(13Z,16Z)); PE(P-16:0/22:4(7Z,10Z,13Z,16Z)); PE(P-16:0/22:5(4Z,7Z,10Z,13Z,16Z)); PE(P-16:0/22:5(7Z,10Z,13Z,16Z,19Z)); PE(P-16:0/24:0); PE(P-16:0/24:1(15Z)); PE(P-18:0/14:0); PE(P-18:0/14:1(9Z)); PE(P-18:0/15:0); PE(P-18:0/16:0); PE(P-18:0/16:1(9Z)); PE(P-18:0/18:0); PE(P-18:0/18:1(11Z)); PE(P-18:0/18:1(9Z)); PE(P-18:0/18:2(9Z,12Z)); PE(P-18:0/18:3(6Z,9Z,12Z)); PE(P-18:0/18:3(9Z,12Z,15Z)); PE(P-18:0/18:4(6Z,9Z,12Z,15Z)); PE(P-18:0/20:0); PE(P-18:0/20:1(11Z)); PE(P-18:0/20:2(11Z,14Z)); PE(P-18:0/20:3(5Z,8Z,11Z)); PE(P-18:0/20:3(8Z,11Z,14Z)); PE(P-18:0/20:4(8Z,11Z,14Z,17Z)); PE(P-18:0/20:5(5Z,8Z,11Z,14Z,17Z)); PE(P-18:0/22:0); PE(P-18:0/22:1(13Z)); PE(P-18:0/22:2(13Z,16Z)); PE(P-18:0/22:4(7Z,10Z,13Z,16Z)); PE(P-18:0/22:5(4Z,7Z,10Z,13Z,16Z)); PE(P-18:0/22:5(7Z,10Z,13Z,16Z,19Z)); PE(P-18:0/22:6(4Z,7Z,10Z,13Z,16Z,19Z)); PE(P-18:0/24:0); PE(P-18:0/24:1(15Z)); PE(P-18:1(11Z)/14:0); PE(P-18:1(11Z)/14:1(9Z)); PE(P-18:1(11Z)/15:0); PE(P-18:1(11Z)/16:0); PE(P-18:1(11Z)/16:1(9Z)); PE(P-18:1(11Z)/18:0); PE(P-18:1(11Z)/18:1(11Z)); PE(P-18:1(11Z)/18:1(9Z)); PE(P-18:1(11Z)/18:2(9Z,12Z)); PE(P-18:1(11Z)/18:3(6Z,9Z,12Z)); PE(P-18:1(11Z)/18:3(9Z,12Z,15Z)); PE(P-18:1(11Z)/18:4(6Z,9Z,12Z,15Z)); PE(P-18:1(11Z)/20:0); PE(P-18:1(11Z)/20:1(11Z)); PE(P-18:1(11Z)/20:2(11Z,14Z)); PE(P-18:1(11Z)/20:3(5Z,8Z,11Z)); PE(P-18:1(11Z)/20:3(8Z,11Z,14Z)); PE(P-18:1(11Z)/20:4(5Z,8Z,11Z,14Z)); PE(P-18:1(11Z)/20:4(8Z,11Z,14Z,17Z)); PE(P-18:1(11Z)/20:5(5Z,8Z,11Z,14Z,17Z)); PE(P-18:1(11Z)/22:0); PE(P-18:1(11Z)/22:1(13Z)); PE(P-18:1(11Z)/22:2(13Z,16Z)); PE(P-18:1(11Z)/22:4(7Z,10Z,13Z,16Z)); PE(P-18:1(11Z)/22:5(4Z,7Z,10Z,13Z,16Z)); PE(P-18:1(11Z)/22:5(7Z,10Z,13Z,16Z,19Z)); PE(P-18:1(11Z)/22:6(4Z,7Z,10Z,13Z,16Z,19Z)); PE(P-18:1(11Z)/24:0); PE(P-18:1(11Z)/24:1(15Z)); PE(P-18:1(9Z)/14:0); PE(P-18:1(9Z)/14:1(9Z)); PE(P-18:1(9Z)/15:0); PE(P-18:1(9Z)/16:0); PE(P-18:1(9Z)/16:1(9Z)); PE(P-18:1(9Z)/18:0); PE(P-18:1(9Z)/18:1(11Z)); PE(P-18:1(9Z)/18:1(9Z)); PE(P-18:1(9Z)/18:2(9Z,12Z)); PE(P-18:1(9Z)/18:3(6Z,9Z,12Z)); PE(P-18:1(9Z)/18:3(9Z,12Z,15Z)); PE(P-18:1(9Z)/18:4(6Z,9Z,12Z,15Z)); PE(P-18:1(9Z)/20:0); PE(P-18:1(9Z)/20:1(11Z)); PE(P-18:1(9Z)/20:2(11Z,14Z)); PE(P-18:1(9Z)/20:3(5Z,8Z,11Z)); PE(P-18:1(9Z)/20:3(8Z,11Z,14Z)); PE(P-18:1(9Z)/20:4(5Z,8Z,11Z,14Z)); PE(P-18:1(9Z)/20:4(8Z,11Z,14Z,17Z)); PE(P-18:1(9Z)/20:5(5Z,8Z,11Z,14Z,17Z)); PE(P-18:1(9Z)/22:0); PE(P-18:1(9Z)/22:1(13Z)); PE(P-18:1(9Z)/22:2(13Z,16Z)); PE(P-18:1(9Z)/22:4(7Z,10Z,13Z,16Z)); PE(P-18:1(9Z)/22:5(4Z,7Z,10Z,13Z,16Z)); PE(P-18:1(9Z)/22:5(7Z,10Z,13Z,16Z,19Z)); PE(P-18:1(9Z)/22:6(4Z,7Z,10Z,13Z,16Z,19Z)); PE(P-18:1(9Z)/24:0); PE(P-18:1(9Z)/24:1(15Z)); CDP-ethanolamine; Selenium; Selenocysteine; LysoPE(P-16:0/0:0) (PMID 12486725); PE(O-16:0/18:1(9Z)) (PMID 12486725); PE(P-18:0/20:4(5Z,8Z,11Z,14Z)) (PMID 12486725); PE(P-16:0/22:6(4Z,7Z,10Z,13Z,16Z,19Z)) (PMID 12486725); Cytidine monophosphate; CMP-2-aminoethylphosphonate

Pathways
Ether lipid metabolism (map00565); Glycerophospholipid metabolism (map00564); phosphatidylethanolamine biosynthesis

Gene Ontology
Biological process: phosphatidylethanolamine biosynthetic process; small molecule metabolic process
Cellular component: endoplasmic reticulum membrane; integral to membrane
Component: membrane; cell part
Function: catalytic activity; phosphotransferase activity, for other substituted phosphate groups; transferase activity, transferring phosphorus-containing groups; transferase activity
Molecular function: metal ion binding; ethanolaminephosphotransferase activity
Process: organophosphate metabolic process; phospholipid metabolic process; phospholipid biosynthetic process; metabolic process

References
PMID 19413330, PMID 11214970, PMID 12775843, PMID 17132865